Andres (Talon-Jost/SynCom): hydrogen sulfide biosynthesis II (mammalian)
Organism: an organism or community that the file does not name
4 reactions and 5 genes.

- H2O + L-Cysteine -> H+ + Pyruvate + NH3 + H2S in the cytosol. L-Cysteine hydrogen-sulfide-lyase (deaminating; pyruvate-forming) (EC 4.4.1.13, 4.4.1.6, 4.4.1.8), encoded by gnl_DSMZ_unitig_0_quiver_consensus_2224877_2225908 or gnl_DSMZ_unitig_0_quiver_consensus_4082513_4083709 or gnl_DSMZ_unitig_0_quiver_consensus_586561_585299.
- Homocysteine <-> H+ + H2S + 2-Aminobut-2-enoate in the cytosol. L-homocysteine hydrogen-sulfide-lyase (EC 4.4.1.2), encoded by gnl_DSMZ_unitig_0_quiver_consensus_2224763_2225905 or gnl_DSMZ_unitig_0_quiver_consensus_4082513_4083709 or gnl_DSMZ_unitig_0_quiver_consensus_586552_585299.
- H2O + 2-Aminobut-2-enoate -> NH3 + 2-Oxobutyrate in the cytosol. 2-Aminobut-2-enoate aminohydrolase (spontaneous) (EC 4.4.1.2), encoded by gnl_DSMZ_unitig_0_quiver_consensus_2224763_2225905 or gnl_DSMZ_unitig_0_quiver_consensus_4082513_4083709 or gnl_DSMZ_unitig_0_quiver_consensus_586552_585299.
- H2O + Homocysteine -> H+ + NH3 + 2-Oxobutyrate + H2S in the cytosol. L-homocysteine hydrogen-sulfide-lyase (deaminating; 2-oxobutanoate-forming) (EC 4.4.1.2), encoded by gnl_DSMZ_unitig_0_quiver_consensus_2224763_2225905 or gnl_DSMZ_unitig_0_quiver_consensus_4082513_4083709 or gnl_DSMZ_unitig_0_quiver_consensus_586552_585299.

Genes: gnl_DSMZ_unitig_0_quiver_consensus_2224877_2225908, gnl_DSMZ_unitig_0_quiver_consensus_4082513_4083709, gnl_DSMZ_unitig_0_quiver_consensus_586561_585299, gnl_DSMZ_unitig_0_quiver_consensus_2224763_2225905, gnl_DSMZ_unitig_0_quiver_consensus_586552_585299